NAD metabolism in Mycobacterium abscessus M24
Subsystem of AGORA2 Mycobacterium abscessus M24, a genome-scale metabolic model of Mycobacterium abscessus M24, version 2.01. It holds 17 reactions and 18 genes.
Reactions are grouped by the subsystem they have in other AGORA2 strains.

1. L-aspartate oxidase (ASPO1), EC 1.4.3.16
   L-aspartate + Water + O2 -> Hydrogen peroxide + Ammonium + Oxaloacetate  (cytoplasm)
   Genes: UUG_RS15900
   MetaNetX MNXR81763

2. L-aspartate oxidase (ASPO5), EC 1.4.3.16
   L-aspartate + Fumarate -> proton + Iminoaspartate + Succinate  (cytoplasm)

3. quinolinate synthase (QULNS), EC 4.1.99.-
   Dihydroxyacetone phosphate + Iminoaspartate -> 2 Water + hydrogenphosphate + quinolinate(2-)  (cytoplasm)
   Genes: 1162284.3.2501.peg
   MetaNetX MNXR84092

4. Nicotinate-Nucleotide Diphosphorylase (Carboxylating) (NNDPR), EC 2.4.2.19
   2 proton + 5-Phospho-alpha-D-ribose 1-diphosphate + quinolinate(2-) -> Carbon dioxide + Nicotinate D-ribonucleotide + Diphosphate  (cytoplasm)
   Genes: 1162284.3.2499.peg
   Rhea 12736; KEGG R03348; MetaNetX MNXR101980

5. Nicotinate-Nucleotide Adenylyltransferase (NNATr), EC 2.7.7.1, 2.7.7.18
   ATP + proton + Nicotinate D-ribonucleotide -> Deamino-NAD+ + Diphosphate  (cytoplasm)
   Genes: 1162284.3.5131_4.peg
   Rhea 22863; KEGG R03005; MetaNetX MNXR101978

6. NAD synthase (nh3) (NADS1), EC 6.3.1.5, 6.3.5.1
   ATP + Deamino-NAD+ + Ammonium -> AMP + proton + Nicotinamide adenine dinucleotide + Diphosphate  (cytoplasm)
   Genes: 1162284.3.4495.peg
   Rhea 21191; KEGG R00189; MetaNetX MNXR101897

7. Nicotinate-nucleotide dimethylbenzimidazole phosphoribosyltransferase (NNDMBRT), EC 2.4.2.21
   5,6-Dimethylbenzimidazole + Nicotinate D-ribonucleotide -> N1-(5-Phospho-alpha-D-ribosyl)-5,6-dimethylbenzimidazole + proton + Nicotinate  (cytoplasm)
   Genes: UUG_RS10510
   MetaNetX MNXR3837

8. NAPRTase (NAPRT), EC 2.4.2.11
   proton + Nicotinate + 5-Phospho-alpha-D-ribose 1-diphosphate -> Nicotinate D-ribonucleotide + Diphosphate  (cytoplasm)
   Genes: UUG_RS08070
   MetaNetX MNXR101910

9. nucleotide phosphatase (NP1_r), EC 2.4.2.1
   proton + Nicotinate + alpha-D-Ribose 1-phosphate <-> Nicotinate D-ribonucleoside + hydrogenphosphate  (cytoplasm)
   Genes: UUG_RS14945
   MetaNetX MNXR3856

10. L-aspartate oxidase (ASPO6), EC 1.4.3.16
   L-aspartate + O2 -> Hydrogen peroxide + proton + Iminoaspartate  (cytoplasm)
   Genes: 1162284.3.2500.peg
   MetaNetX MNXR81767

11. NAD Kinase (NADK), EC 2.7.1.23
   ATP + Nicotinamide adenine dinucleotide -> ADP + proton + Nicotinamide adenine dinucleotide phosphate  (cytoplasm)
   Genes: UUG_RS13295
   Rhea 18632; KEGG R00104; MetaNetX MNXR101882

12. NAD kinase (dTTP) (NADK2), EC 2.7.1.23
   dTTP + Nicotinamide adenine dinucleotide -> dTDP + proton + Nicotinamide adenine dinucleotide phosphate  (cytoplasm)
   Genes: UUG_RS13295
   MetaNetX MNXR94325

13. Purine-Nucleoside Phosphorylase (PNP), EC 2.4.2.-, 2.4.2.1
   hydrogenphosphate + N-Ribosylnicotinamide <-> proton + Nicotinamide + alpha-D-Ribose 1-phosphate  (cytoplasm)
   Genes: UUG_RS14945
   KEGG R02294; MetaNetX MNXR103048

14. Nicotinamide Ribotide (NMN) Synthetase (NMNS), EC 2.4.2.12
   proton + Nicotinamide + 5-Phospho-alpha-D-ribose 1-diphosphate -> NMN + Diphosphate  (cytoplasm)
   Genes: UUG_RS17615
   Rhea 16152; KEGG R01271; MetaNetX MNXR101911

15. nicotinamidase (NNAM), EC 3.5.1.19
   Water + Nicotinamide -> Nicotinate + Ammonium  (cytoplasm)
   Genes: UUG_RS14265 or UUG_RS08060 or UUG_RS09980
   MetaNetX MNXR83458

16. NAD(P) transhydrogenase (B-specific) (THD1), EC 1.6.1.1
   Nicotinamide adenine dinucleotide + Nicotinamide adenine dinucleotide phosphate - reduced <-> Nicotinamide adenine dinucleotide - reduced + Nicotinamide adenine dinucleotide phosphate  (cytoplasm)
   Genes: UUG_RS19290 or UUG_RS26070 or UUG_RS26065 or UUG_RS26060
   MetaNetX MNXR3771

17. NAD(P) transhydrogenase (THD2), EC 1.6.1.1
   2 proton [extracellular] + Nicotinamide adenine dinucleotide - reduced [cytoplasm] + Nicotinamide adenine dinucleotide phosphate [cytoplasm] -> 2 proton [cytoplasm] + Nicotinamide adenine dinucleotide [cytoplasm] + Nicotinamide adenine dinucleotide phosphate - reduced [cytoplasm]
   Genes: (UUG_RS26060 and (UUG_RS26065 or UUG_RS26070)) or UUG_RS19290
   MetaNetX MNXR5035

Genes: UUG_RS15900, 1162284.3.2500.peg, UUG_RS13295, 1162284.3.4495.peg, UUG_RS08070, UUG_RS17615, UUG_RS14265, UUG_RS08060, UUG_RS09980, 1162284.3.5131_4.peg, UUG_RS10510, 1162284.3.2499.peg, UUG_RS14945, 1162284.3.2501.peg, UUG_RS19290, UUG_RS26070, UUG_RS26065, UUG_RS26060